Pathway: Degradation of flavonoids - Cutibacterium acnes KCOM 1861 (= ChDC B594)
KEGG pathway cacn00946
Organism: Cutibacterium acnes KCOM 1861 (= ChDC B594) (Prokaryotes > Bacteria > Actinomycetota > Cutibacterium)
Derived from the reference map by orthology, which does not show that the pathway is active here.
Class: Metabolism > Biosynthesis of other secondary metabolites

Reactions
- Daidzin => Daidzein. Daidzin + H2O <=> Daidzein + beta-D-Glucose (R13051, EC 3.2.1.21). Catalysed by beta-glucosidase: RN83_05320.
- Genistin => Genistein. Genistin + H2O <=> Genistein + beta-D-Glucose (R13052, EC 3.2.1.21). Catalysed by beta-glucosidase: RN83_05320.
- Isoquercitrin => Quercetin. Isoquercitrin + H2O <=> Quercetin + beta-D-Glucose (R13065, EC 3.2.1.21). Catalysed by beta-glucosidase: RN83_05320.
- Naringenin 7-O-beta-D-glucoside => Naringenin. Naringenin 7-O-beta-D-glucoside + H2O <=> Naringenin + beta-D-Glucose (R13081, EC 3.2.1.21). Catalysed by beta-glucosidase: RN83_05320.
